Carbon fixation in photosynthetic organisms in Anabaena sp. 90
Subsystem of Anabaena_sp__90_net_KBase_model (jackmeersman/ComputationalBiologyResearch), a genome-scale metabolic model of Anabaena sp. 90. It holds 6 reactions and 9 genes.
The model file names no subsystems; reactions are grouped by the subsystem or pathway that their identifiers have in BiGG, VMH, KEGG or MetaCyc, so a group may be only a fragment of its pathway.

1. ATP:D-ribulose-5-phosphate 1-phosphotransferase, EC 2.7.1.19
   ATP + D-Ribulose5-phosphate ⇌ ADP + H+ + D-Ribulose 1,5-bisphosphate  (cytosol_0)
   Genes: kb|g.26751.CDS.2637

2. 3 phospho D glycerate carboxy lyase dimerizing D ribulose 1 5 bisphosphate forming, EC 4.1.1.39
   H2O + CO2 + D-Ribulose 1,5-bisphosphate ⇌ 2 H+ + 2 3-Phosphoglycerate  (cytosol_0)
   Genes: ((kb|g.26751.CDS.1833)) or ((kb|g.26751.CDS.1124))

3. Sedoheptulose 1,7-bisphosphate D-glyceraldehyde-3-phosphate-lyase, EC 4.1.2.-, 4.1.2.13
   Sedoheptulose 1,7-bisphosphate ⇌ Glycerone-phosphate + D-Erythrose4-phosphate  (cytosol_0)
   Genes: kb|g.26751.CDS.3755

4. D Fructose 6 phosphate D glyceraldehyde 3 phosphate glycolaldehyde transferase, EC 2.2.1.1
   D-fructose-6-phosphate + Glyceraldehyde3-phosphate ⇌ D-Xylulose5-phosphate + D-Erythrose4-phosphate  (cytosol_0)
   Genes: kb|g.26751.CDS.4144 or kb|g.26751.CDS.749 or kb|g.26751.CDS.4990

5. Sedoheptulose 1,7-bisphosphate 1-phosphohydrolase, EC 3.1.3.11, 3.1.3.37
   H2O + Sedoheptulose 1,7-bisphosphate → Phosphate + Sedoheptulose7-phosphate  (cytosol_0)
   Genes: kb|g.26751.CDS.3323

6. D fructose 6 phosphate D erythrose 4 phosphate lyase adding phosphate acetyl phosphate forming, EC 4.1.2.22
   Phosphate + D-fructose-6-phosphate → H2O + Acetylphosphate + D-Erythrose4-phosphate  (cytosol_0)
   Genes: kb|g.26751.CDS.1329